2702.337 (emmamglass/bacterialvaginosis_interactions): Ubiquinone and other terpenoid-quinone biosynthesis
Organism: Gardnerella vaginalis
7 reactions and 4 genes.
The model file names no subsystems; reactions are grouped by the subsystem or pathway that their identifiers have in BiGG, VMH, KEGG or MetaCyc, so a group may be only a fragment of its pathway.
The model names genes by KEGG entries, such as gvh:HMPREF9231_0222. These are probably homologs, not this organism's own genes.

reaction | equation | compartment | EC | gene rule | PMID
rxn37937_c: Tyrosine Transaminase | L-Tyrosine + 2-Oxoglutarate <=> L-Glutamate + p-hydroxyphenylpyruvate | cytosol | 2.6.1.1, 2.6.1.5, 2.6.1.57 | gvh:HMPREF9231_0222 or gvg:HMPREF0421_20325 | -
rxn04673_c: rxn04673 | 1-4-Dihydroxy-2-naphthoate + Phytyl diphosphate => Demethylphylloquinone + CO2 + PPi + 2 H+ | cytosol | 2.5.1.- | gvh:HMPREF9231_0993 | -
rxn04674_c: rxn04674 | S-Adenosyl-L-methionine + Demethylphylloquinone => Vitamin K1 + S-Adenosyl-homocysteine + H+ | cytosol | 2.1.1.163 | limn:HKT17_03515 | -
rxn15783_c: R08774 | 2-Polyprenyl-6-methoxy-1,4-benzoquinone + S-Adenosyl-L-methionine <=> 2-Polyprenyl-3-methyl-6-methoxy-1,4-benzoquinone + S-Adenosyl-homocysteine + H+ | cytosol | 2.1.1.201 | limn:HKT17_03515 | -
rxn06831_c: S-Adenosyl-L-Methione:Demethylmenaquinone Methyltransferase | S-Adenosyl-L-methionine + 2dmmq7 <=> mql7 + S-Adenosyl-homocysteine + H+ | cytosol | 2.1.1.163 | limn:HKT17_03515 | -
rxn16584_c: S-adenosyl-L-methione:demethylmenaquinol methyltransferase | Demethylmenaquinol + S-Adenosyl-L-methionine <=> Menaquinol + S-Adenosyl-homocysteine + H+ | cytosol | 2.1.1.163 | limn:HKT17_03515 | -
rxn03397_c | 2-Octaprenyl-6-methoxy-1,4-benzoquinone + S-Adenosyl-L-methionine => 2-Octaprenyl-3-methyl-6-methoxy-1,4-benzoquinone + S-Adenosyl-homocysteine + H+ | cytosol | 2.1.1.201 | limn:HKT17_03515 | -